One subsystem of blankName (bioengtaltech/eciYali5-GEM), a genome-scale metabolic model of Yarrowia lipolytica CLIB122: 12 reactions and 10 genes.

1. dephospho-CoA kinase
   ATP + 3'-dephospho-CoA → ADP + H+_p+1 + CoA  (mitochondrion)
   Genes: YALI0F09625g

2. acetohydroxy acid isomeroreductase
   2-acetyllactic acid + NADPH + H+_p+1 → (R)-2,3-dihydroxy-3-methylbutanoate + NADP(+)  (mitochondrion)
   Genes: YALI0D03135g

3. 3-methyl-2-oxobutanoate hydroxymethyltransferase
   5,10-methylenetetrahydrofolate + H2O + 3-methyl-2-oxobutanoate → 2-dehydropantoate + THF  (mitochondrion)
   Genes: YALI0B18898g

4. ATP:pantothenate 4'-phosphotransferase
   ATP + pantetheine → H+_p+1 + ADP + pantetheine 4'-phosphate  (cytoplasm)
   Genes: YALI0D25476g

5. 2-dehydropantoate 2-reductase
   H+_p+1 + NADPH + 2-dehydropantoate → NADP(+) + (R)-pantoate  (cytoplasm)
   Genes: YALI0F20900g

6. pantothenate synthase
   ATP + beta-alanine + (R)-pantoate → H+_p+1 + diphosphate + (R)-pantothenate + AMP  (cytoplasm)
   Genes: YALI0B06006g

7. pantetheine-phosphate adenylyltransferase
   H+_p+1 + ATP + pantetheine 4'-phosphate → diphosphate + 3'-dephospho-CoA  (cytoplasm)
   Genes: YALI0D19426g

8. dephospho-CoA kinase
   ATP + 3'-dephospho-CoA → H+_p+1 + ADP + CoA  (cytoplasm)
   Genes: YALI0F09625g

9. phosphopantothenoylcysteine decarboxylase
   H+_p+1 + N-[(R)-4-phosphonopantothenoyl]-L-cysteine → CO2 + pantetheine 4'-phosphate  (cytoplasm)
   Genes: YALI0E06413g and YALI0C06281g

10. pantothenate kinase
   ATP + (R)-pantothenate → H+_p+1 + ADP + (R)-4'-phosphopantothenic acid  (cytoplasm)
   Genes: YALI0D25476g

11. phosphopantothenate-cysteine ligase
   CTP + L-cysteine + (R)-4'-phosphopantothenic acid → H+_p+1 + diphosphate + N-[(R)-4-phosphonopantothenoyl]-L-cysteine + CMP  (cytoplasm)
   Genes: YALI0C06996g

12. ATP:pantothenate 4'-phosphotransferase
   ATP + N-pantothenoylcysteine → H+_p+1 + ADP + N-[(R)-4-phosphonopantothenoyl]-L-cysteine  (cytoplasm)
   Genes: YALI0D25476g

Subsystem: Pantothenate and CoA biosynthesis